278197.12 (emmamglass/ProbioticsAndWomensHealth): Carbon fixation in photosynthetic organisms
Organism: Pediococcus pentosaceus ATCC 25745
3 reactions and 3 genes.
The model file names no subsystems; reactions are grouped by the subsystem or pathway that their identifiers have in BiGG, VMH, KEGG or MetaCyc, so a group may be only a fragment of its pathway.
Identifiers like ppe:PEPE_0353 are KEGG genes, often of other species, which seem to stand in for this genome's matching genes.

- 6-O-phosphonato-beta-D-fructofuranose + Phosphate -> H2O + Acetylphosphate + D-Erythrose4-phosphate in the cytosol. D-fructose-6-phosphate D-erythrose-4-phosphate-lyase (adding phosphate, acetyl-phosphate-forming) (EC 4.1.2.22), encoded by ppe:PEPE_0353.
- Glycerone-phosphate + D-Erythrose4-phosphate <-> Sedoheptulose 1,7-bisphosphate in the cytosol. Sedoheptulose 1,7-Bisphosphate D-Glyceraldehyde-3-Phosphate-Lyase (EC 4.1.2.-, 4.1.2.13), encoded by ppe:PEPE_1352.
- D-fructose-6-phosphate + Glyceraldehyde3-phosphate <-> D-Xylulose5-phosphate + D-Erythrose4-phosphate in the cytosol. Transketolase, Putative (EC 2.2.1.1), encoded by apv:Apar_0129.

Genes: ppe:PEPE_1352, ppe:PEPE_0353, apv:Apar_0129